One subsystem of ModelinRefCondition_indole_c (bgoli/cbmpy-dev), a genome-scale metabolic model of an organism or community that the file does not name: 10 reactions.
The model file names no subsystems; reactions are grouped by the subsystem or pathway that their identifiers have in BiGG, VMH, KEGG or MetaCyc, so a group may be only a fragment of its pathway.

1. homoserine kinase, EC 2.7.1.39
   ATP + L-Homoserine => ADP + H+ + O-Phospho-L-homoserine  (cytosol)

2. threonine synthase, EC 4.2.3.1
   H2O + O-Phospho-L-homoserine => Phosphate + L-Threonine  (cytosol)

3. succinyl-diaminopimelate desuccinylase, EC 3.5.1.18
   H2O + N-Succinyl-LL-2,6-diaminoheptanedioate => LL-2,6-Diaminoheptanedioate + Succinate  (cytosol)

4. diaminopimelate epimerase, EC 5.1.1.7
   LL-2,6-Diaminoheptanedioate <=> meso-2,6-Diaminoheptanedioate  (cytosol)

5. diaminopimelate decarboxylase, EC 4.1.1.20
   H+ + meso-2,6-Diaminoheptanedioate => CO2 + L-Lysine  (cytosol)

6. lysine decarboxylase, EC 4.1.1.18
   H+ + L-Lysine => CO2 + 1,5-Diaminopentane  (cytosol)

7. succinyldiaminopimelate transaminase, EC 2.6.1.17
   2-Oxoglutarate + N-Succinyl-LL-2,6-diaminoheptanedioate <=> L-Glutamate + N-Succinyl-2-L-amino-6-oxoheptanedioate  (cytosol)

8. dihydrodipicolinate synthase
   Pyruvate + L-Aspartate 4-semialdehyde => H+ + 2 H2O + 2,3-Dihydrodipicolinate  (cytosol)

9. dihydrodipicolinate reductase (NADPH), EC 1.3.1.26
   H+ + NADPH + 2,3-Dihydrodipicolinate => NADP+ + 2,3,4,5-Tetrahydrodipicolinate  (cytosol)

10. tetrahydrodipicolinate succinylase, EC 2.3.1.117
   H2O + 2,3,4,5-Tetrahydrodipicolinate + Succinyl-CoA => CoA + N-Succinyl-2-L-amino-6-oxoheptanedioate  (cytosol)

Subsystem: Threonine and Lysine Metabolism